Exchange and demand reactions in Prevotella fusca JCM 17724
Subsystem of KBase model GCF_001262015.1, a genome-scale metabolic model of Prevotella fusca JCM 17724. It holds 45 reactions.

Boundary reactions, extracellular space, leaves the system: CO2; Deoxyuridine; Vitamin B12r; Guanosine; Deoxycytidine; L-Lysine; Hg2+; Cytidine; Deoxyadenosine; XAN; HYXN; Adenosine; L-Rhamnose; Deoxyinosine; Uracil; Deoxyguanosine; Uridine; Thymidine; Cd2+; Cbl; Inosine; chromate; Glycerol; Vitamin B12; Pb.

Boundary reactions, extracellular space, both ways: Fe2+; Co2+; Mg; Zn2+; Mn2+; Cl-; fe3; D-Glucose; NH3; Na+; Phosphate; Ca2+; K+; O2; H+; H2O; Cu2+; Sulfate.

Boundary reactions, cytosol, leaves the system: glycogen(n-1); Biomass.